Organism: Saccharomyces cerevisiae S288C
Source: YMDB

Reactions of these enzymes among the pathway's metabolites:
1. PA(14:1(9Z)/16:1(11Z)) + Hydrogen Ion + Cytidine triphosphate => Pyrophosphate + CDP-DG(14:1(9Z)/16:1(11Z)); enzyme: Phosphatidate cytidylyltransferase (CDS1), Phosphatidate cytidylyltransferase, mitochondrial (TAM41)
2. CDP-DG(14:1(9Z)/16:1(11Z)) + Glycerol 3-phosphate => PGP(14:1(9Z)/16:1(11Z)) + Hydrogen Ion + Cytidine monophosphate; enzyme: CDP-diacylglycerol--glycerol-3-phosphate 3-phosphatidyltransferase (PGS1)
3. PGP(14:1(9Z)/16:1(11Z)) + Water => Phosphate + PG(14:1(9Z)/16:1(11Z)); enzyme: Phosphatidylglycerophosphatase GEP4, mitochondrial (GEP4)
4. PG(14:1(9Z)/16:1(11Z)) + CDP-DG(18:1(11Z)/24:0) => Cytidine monophosphate + Hydrogen Ion + CL(14:1(9Z)/16:1(11Z)/18:1(11Z)/24:0); enzyme: Cardiolipin synthase (CRD1)
5. CL(14:1(9Z)/16:1(11Z)/18:1(11Z)/24:0) => 1-MLCL(0:0/16:0/16:0/16:0); enzyme: Cld1p (N1P9W4)
6. 2-MLCL(16:0/16:0/16:0/0:0) => CL(14:1(9Z)/16:1(11Z)/18:1(11Z)/24:0); enzyme: Taz1p (N1NWI7)

Proteins:
Probable 1-acyl-sn-glycerol-3-phosphate acyltransferase (SLC1, YDL052C, P33333); Glycerol-3-phosphate O-acyltransferase 1 (GPT1, YBL011W, P32784); Glycerol-3-phosphate O-acyltransferase 2 (GPT2, YKR067W, P36148); Lysophospholipid acyltransferase (ALE1, YOR175C, Q08548); CDP-diacylglycerol--glycerol-3-phosphate 3-phosphatidyltransferase (PGS1, YCL004W, P25578); Phosphatidate cytidylyltransferase (CDS1, YBR029C, P38221); Cardiolipin synthase (CRD1, YDL142C, Q07560); Lipase 5 (TGL5, YOR081C, Q12043); Lipase 4 (TGL4, YKR089C, P36165); Phosphatidylglycerophosphatase GEP4, mitochondrial (GEP4, YHR100C, P38812); Taz1p (N1NWI7); Cld1p (N1P9W4); Mitochondrial distribution and morphology protein 35 (MDM35, YKL053C-A, O60200); Mitochondrial distribution and morphology protein 10 (MDM10, YAL010C, P18409); Maintenance of mitochondrial morphology protein 1 (MMM1, YLL006W, P41800); Mitochondrial distribution and morphology protein 34 (MDM34, YGL219C, P53083); Phosphatidate cytidylyltransferase, mitochondrial (TAM41, YGR046W, P53230); Protein UPS1, mitochondrial (UPS1, YLR193C, Q05776); Lysophosphatidic acid:oleoyl-CoA acyltransferase 1 (LOA1, YPR139C, Q06508); Mitochondrial distribution and morphology protein 12 (MDM12, YOL009C, Q92328)

Metabolites:
Coenzyme A; Glycerol 3-phosphate; Pyrophosphate; LPA(16:0/0:0); Cytidine triphosphate; Palmityl-CoA; Dihydroxyacetone phosphate; Cytidine monophosphate; NADPH; NADP; hexadec-2-enoyl-CoA; palmitoyl-CoA; hydron; water; phosphate; PA(16:0/16:1(9Z)); CL(14:1(9Z)/16:1(11Z)/18:1(11Z)/24:0); 1-MLCL(0:0/16:0/16:0/16:0); 2-MLCL(16:0/16:0/16:0/0:0); CDP-DG(14:1(9Z)/16:1(11Z)); CDP-DG(18:1(11Z)/24:0); PA(14:1(9Z)/16:1(11Z)); PGP(14:1(9Z)/16:1(11Z)); PG(14:1(9Z)/16:1(11Z)); Glycerone phosphate

Pathway: Cardiolipin Biosynthesis CL(14:1(9Z)/16:1(11Z)/18:1(11Z)/24:0) (PW011149)